One subsystem of Gut microbiome atlas model msp_1475, a genome-scale metabolic model of Bacteroidales bacterium M1 (metagenomic species pangenome msp_1475): 6 reactions.
The model file names no subsystems; reactions are grouped by the subsystem or pathway that their identifiers have in BiGG, VMH, KEGG or MetaCyc, so a group may be only a fragment of its pathway.

1. benzoate 1,2-dioxygenase, EC 1.14.12.-, 1.14.12.10
   NADH + O2 + H+ + Toluate -> NAD + 4-Methylcyclohexa-3,5-diene-1,2-cis-diol-1-carboxylic acid  (cytosol)

2. rxn03603, EC 1.14.12.-
   NADPH + O2 + H+ + Toluate -> NADP + 4-Methylcyclohexa-3,5-diene-1,2-cis-diol-1-carboxylic acid  (cytosol)

3. 4-hydroxy-2-oxopentanoate aldolase(p-xylene), EC 4.1.3.-
   Pyruvate + Propanal <-> 4-Hydroxy-2-oxohexanoate  (cytosol)

4. rxn03728, EC 1.14.12.-
   NADH + O2 + H+ + o-Toluate -> NAD + 1,2-Dihydroxy-6-methylcyclohexa-3,5-dienecarboxylate  (cytosol)

5. benzoate 1,2-dioxygenase, EC 1.14.12.-, 1.14.12.10
   NADH + O2 + H+ + m-toluate -> NAD + 1,2-Dihydroxy-3-methylcyclohexa-3,5-dienecarboxylate  (cytosol)

6. 2-Hydroxy-5-methyl-cis,cis-muconic-semialdehyde formylhydrolase, EC 3.7.1.9
   H2O + 2-Hydroxy-5-methyl-cis,cis-muconic semialdehyde -> Formate + H+ + 2-Hydroxy-cis-hex-2,4-dienoate  (cytosol)

Subsystem: Xylene degradation